One subsystem of Path2Models BMID000000142534, a genome-scale metabolic model of Enterobacter cloacae subsp. dissolvens SDM: 2 reactions and 1 gene.
The model assigns no subsystems; reactions are grouped by the KEGG pathway of their KEGG reaction, so a group may be only a fragment of its pathway. Arrows are two-way because the pipeline did not curate directions.

1. (N-Acetylneuraminyl)-galactosylglucosylceramide N-acetylgalactosaminyltransferase, EC 2.4.1.165, 2.4.1.92
   H(+) + UDP + beta-D-GalNAc-(1->4)-[alpha-Neu5Ac-(2->3)]-beta-D-Gal-(1->4)-beta-D-Glc-(1<->1')-Cer <-> UDP-N-acetyl-alpha-D-galactosamine + alpha-N-acetylneuraminyl-(2->3)-alpha-D-galactosyl-(1->4)-beta-D-glucosyl-(1<->1)-ceramide  (intracellular)
   Genes: A3UG_02580
   KEGG R04584, R04615

2. N-Acetyl-D-galactosaminyl-(N-acetylneuraminyl)-D-galactosyl-D- glucosylceramide N-acetylhexosaminohydrolase, EC 3.2.1.52
   H2O + beta-D-GalNAc-(1->4)-[alpha-Neu5Ac-(2->3)]-beta-D-Gal-(1->4)-beta-D-Glc-(1<->1')-Cer <-> N-acetyl-D-galactosamine + alpha-N-acetylneuraminyl-(2->3)-alpha-D-galactosyl-(1->4)-beta-D-glucosyl-(1<->1)-ceramide  (intracellular)
   Genes: A3UG_02580
   KEGG R04586, R06004

Subsystem: Glycosphingolipid biosynthesis - ganglio series